A KEGG organism pathway
Organism: Caldicellulosiruptor acetigenus I77R1B (Prokaryotes > Bacteria > other Bacillota > Caldicellulosiruptor)
The steps and any description are KEGG's general ones. This genome's genes are matched to them by orthology.

## Reaction sequence 1
Step 1: Acetyl-CoA <=> Acetyl phosphate. Acetyl-CoA + Orthophosphate <=> CoA + Acetyl phosphate (R00230, EC 2.3.1.8). Catalysed by phosphate acetyltransferase: Calkr_1479.
Step 2: Acetyl phosphate <=> Acetate. ATP + Acetate <=> ADP + Acetyl phosphate (R00315, EC 2.7.2.1). Catalysed by acetate kinase: Calkr_1478.

## Further reactions
* Pyruvate <=> Acetyl-CoA. 2 Reduced ferredoxin + Acetyl-CoA + CO2 + 2 H+ <=> 2 Oxidized ferredoxin + Pyruvate + CoA (R01196, EC 1.2.7.1, 1.2.7.11). Catalysed by pyruvate ferredoxin oxidoreductase alpha subunit: Calkr_0644, Calkr_1722; pyruvate ferredoxin oxidoreductase beta subunit: Calkr_0645; pyruvate ferredoxin oxidoreductase delta subunit: Calkr_0643; pyruvate ferredoxin oxidoreductase gamma subunit: Calkr_0642, Calkr_1723; 2-oxoglutarate/2-oxoacid ferredoxin oxidoreductase subunit alpha: Calkr_1085; 2-oxoglutarate/2-oxoacid ferredoxin oxidoreductase subunit beta: Calkr_1086.
* Pyruvate <=> Phosphoenolpyruvate. ATP + Pyruvate + Orthophosphate <=> AMP + Phosphoenolpyruvate + Diphosphate (R00206, EC 2.7.9.1). Catalysed by pyruvate, orthophosphate dikinase: Calkr_1394.
* Phosphoenolpyruvate => Pyruvate. ATP + Pyruvate <=> ADP + Phosphoenolpyruvate (R00200, EC 2.7.1.40). Catalysed by pyruvate kinase: Calkr_1247.
* (S)-Malate <=> Pyruvate. (S)-Malate + NAD+ <=> Pyruvate + CO2 + NADH + H+ (R00214, EC 1.1.1.38). Catalysed by malate dehydrogenase (oxaloacetate-decarboxylating): Calkr_1051.
* Acetyl-CoA => alpha-Isopropylmalate. alpha-Isopropylmalate + CoA <=> Acetyl-CoA + 3-Methyl-2-oxobutanoic acid + H2O (R01213, EC 2.3.3.13). Catalysed by 2-isopropylmalate synthase: Calkr_1817, Calkr_1818.
* Phosphoenolpyruvate => Pyruvate. Nucleoside triphosphate + Pyruvate <=> NDP + Phosphoenolpyruvate (R02320, EC 2.7.1.40). Catalysed by pyruvate kinase: Calkr_1247.
* Oxaloacetate <=> Phosphoenolpyruvate. GTP + Oxaloacetate <=> GDP + Phosphoenolpyruvate + CO2 (R00431, EC 4.1.1.32). Catalysed by phosphoenolpyruvate carboxykinase (GTP): Calkr_0337.
* Oxaloacetate <=> Phosphoenolpyruvate. ITP + Oxaloacetate <=> IDP + Phosphoenolpyruvate + CO2 (R00726, EC 4.1.1.32). Catalysed by phosphoenolpyruvate carboxykinase (GTP): Calkr_0337.
* Oxaloacetate => Pyruvate. Oxaloacetate + 2 Sodium cation <=> Pyruvate + CO2 + 2 Sodium cation (R12212, EC 7.2.4.2). Catalysed by oxaloacetate decarboxylase (Na+ extruding) subunit alpha: Calkr_1305, Calkr_2328; oxaloacetate decarboxylase (Na+ extruding) subunit gamma: Calkr_2327; carboxybiotin decarboxylase: Calkr_2325.
* (S)-Malate <=> Fumarate. (S)-Malate <=> Fumarate + H2O (R01082, EC 4.2.1.2). Catalysed by fumarate hydratase subunit alpha: Calkr_2613; fumarate hydratase subunit beta: Calkr_1811.
* (S)-Lactate <=> Pyruvate. (S)-Lactate + NAD+ <=> Pyruvate + NADH + H+ (R00703, EC 1.1.1.27). Catalysed by L-lactate dehydrogenase: Calkr_0782.
* Ethanol <=> Acetaldehyde. Ethanol + NAD+ <=> Acetaldehyde + NADH + H+ (R00754, EC 1.1.1.1). Catalysed by alcohol dehydrogenase: Calkr_2248; alcohol dehydrogenase: Calkr_0097.
* (R)-S-Lactoylglutathione => (R)-Lactate. (R)-S-Lactoylglutathione + H2O <=> Glutathione + (R)-Lactate (R01736, EC 3.1.2.6). Catalysed by hydroxyacylglutathione hydrolase: Calkr_0754.

This pathway is Pyruvate metabolism - Caldicellulosiruptor acetigenus I77R1B.
KEGG pathway cki00620
Class: Metabolism > Carbohydrate metabolism

## Modules complete in this genome
* Phosphate acetyltransferase-acetate kinase pathway, acetyl-CoA => acetate (M00579)
* Pyruvate oxidation, pyruvate => acetyl-CoA (M00307)
